Glycolysis / Gluconeogenesis in Lactobacillus agilis La3
Subsystem of EMBL GEMs Lactobacillus agilis La3, a genome-scale metabolic model of Lactobacillus agilis La3. It holds 21 reactions and 27 genes.
The model file names no subsystems; reactions are grouped by the subsystem or pathway that their identifiers have in BiGG, VMH, KEGG or MetaCyc, so a group may be only a fragment of its pathway.

- Ethanol + NADP+ ⇌ Acetaldehyde + H+ + NADPH in the cytosol. Alcohol dehydrogenase (ethanol, NADP) (EC 1.1.1.1, 1.1.1.184, 1.1.1.2), no gene assigned.
- D-Glycerate 2-phosphate ⇌ H2O + Phosphoenolpyruvate in the cytosol. Enolase (EC 4.2.1.11), encoded by eno [WP_089144389_1].
- ADP + H+ + Phosphoenolpyruvate → ATP + Pyruvate in the cytosol. Pyruvate kinase (EC 2.7.1.40), encoded by pyk [WP_050612250_1].
- L-Lactate + NAD+ ⇌ H+ + NADH + Pyruvate in the cytosol. L-lactate dehydrogenase (EC 1.1.1.27), encoded by N4597_RS08910 [WP_050610869_1] or WP_094127529.1.
- CoA + NAD+ + Pyruvate → Acetyl-CoA + CO2 + NADH in the cytosol. Pyruvate dehydrogenase (EC 2.3.1.12), encoded by (N4597_RS00770 [WP_050611344_1] and WP_094131073.1 and WP_094131075.1) or (N4597_RS00770 [WP_050611344_1] and WP_094131071.1 and WP_094131073.1 and WP_094131075.1).
- NAD+ + Dihydrolipolprotein → H+ + NADH + Lipoylprotein in the cytosol. Glycine-cleavage complex (EC 1.8.1.4), encoded by WP_094131075.1.
- D-Glycerate 2-phosphate ⇌ 3-Phospho-D-glycerate in the cytosol. Phosphoglycerate mutase (EC 5.4.2.12), encoded by N4597_RS03865 [WP_050611975_1] or WP_094129906.1 or WP_094130578.1 or WP_094131206.1.
- 3-Phospho-D-glycerate + ATP ⇌ 3-Phospho-D-glyceroyl phosphate + ADP in the cytosol. Phosphoglycerate kinase (EC 2.7.2.3), encoded by WP_094127841.1.
- Glyceraldehyde 3-phosphate + NAD+ + Phosphate ⇌ 3-Phospho-D-glyceroyl phosphate + H+ + NADH in the cytosol. Glyceraldehyde-3-phosphate dehydrogenase (EC 1.2.1.59), encoded by gap [WP_050611680_1].
- D-Fructose 6-phosphate ⇌ Dihydroxyacetone + Glyceraldehyde 3-phosphate in the cytosol. Fructose 6-phosphate aldolase (EC 4.1.2), no gene assigned.
- D-Fructose 1,6-bisphosphate ⇌ Dihydroxyacetone phosphate + Glyceraldehyde 3-phosphate in the cytosol. Fructose-bisphosphate aldolase (EC 4.1.2.13), encoded by fba [WP_050610789_1].
- Dihydroxyacetone phosphate ⇌ Glyceraldehyde 3-phosphate in the cytosol. Triose-phosphate isomerase (EC 5.3.1.1), encoded by WP_050611678.1.
- D-Glucose 6-phosphate + H2O → D-Glucose + Phosphate in the cytosol. Glucose-6-phosphate phosphatase (EC 3.1.3.9), encoded by WP_056976818.1.
- ATP + D-Glucose → ADP + D-Glucose 6-phosphate + H+ in the cytosol. Hexokinase (D-glucose:ATP) (EC 2.7.1.2), encoded by WP_050611196.1 or WP_094128446.1.
- D-Glucose 6-phosphate ⇌ D-Fructose 6-phosphate in the cytosol. Glucose-6-phosphate isomerase (EC 5.3.1.9), encoded by N4597_RS03115 [WP_050610774_1].
- ATP + D-Fructose 6-phosphate → ADP + D-Fructose 1,6-bisphosphate + H+ in the cytosol. Phosphofructokinase (EC 2.7.1.11), encoded by WP_094129380.1.
- Glycogen → Branching glycogen in the cytosol. 1,4-alpha-glucan branching enzyme (glycogen -> bglycogen) (EC 2.4.1.18), encoded by WP_094131406.1.
- Branching glycogen → Glycogen in the cytosol. Glycogen debranching enzyme (bglycogen -> glycogen) (EC 2.4.1.18), no gene assigned.
- Glycogen + Phosphate → D-Glucose 1-phosphate in the cytosol. Glycogen phosphorylase, encoded by WP_094130352.1 or WP_094131406.1.
- ATP + D-Glucose 1-phosphate + H+ → ADPglucose + Diphosphate in the cytosol. Glucose-1-phosphate adenylyltransferase (EC 2.7.7.27), encoded by galU [WP_050611024_1] or WP_089145041.1 or WP_094130356.1.
- ADPglucose → ADP + Glycogen + H+ in the cytosol. Glycogen synthase (ADPGlc) (EC 2.4.1.21), encoded by WP_094130354.1.